Path2Models BMID000000140598: Xylene degradation
Organism: Natranaerobius thermophilus (strain ATCC BAA-1301 / DSM 18059 / JW/NM-WN-LF)
3 reactions.
The model assigns no subsystems; reactions are grouped by the KEGG pathway of their KEGG reaction, so a group may be only a fragment of its pathway. Arrows are two-way because the pipeline did not curate directions.

1. acetaldehyde:NAD+ oxidoreductase (CoA-acetylating), EC 1.2.1.10
   H(+) + NADH(2-) + acetyl-CoA(4-) <-> CoA + acetaldehyde + NAD(+)  (intracellular)
   KEGG R00228

2. R05297, EC 4.2.1.132, 4.2.1.80
   2-Hydroxy-cis-hex-2,4-dienoate + H2O <-> 4-hydroxy-2-oxohexanoate  (intracellular)
   KEGG R05297, R05864

3. R05298, EC 4.1.3.-, 4.1.3.39
   pyruvate + propanal <-> 4-hydroxy-2-oxohexanoate  (intracellular)
   KEGG R05298